One subsystem of Lactobacillus delbrueckii strain Lacto_22L (Tjmoutinho/Lactobacillus), a genome-scale metabolic model of Lactobacillus delbrueckii: 7 reactions and 1 gene.
The model file names no subsystems; reactions are grouped by the subsystem or pathway that their identifiers have in BiGG, VMH, KEGG or MetaCyc, so a group may be only a fragment of its pathway.

- 2-Oxoglutarate + L-Tyrosine <=> L-Glutamate + p-hydroxyphenylpyruvate in the cytosol. L-Tyrosine:2-oxoglutarate aminotransferase (EC 2.6.1.1, 2.6.1.5, 2.6.1.57), encoded by 1584_._14_._peg_._1452.
- S-Adenosyl-L-methionine + 2-Octaprenyl-6-hydroxyphenol => S-Adenosyl-homocysteine + H+ + 2-Octaprenyl-6-methoxyphenol in the cytosol. S-adenosyl-L-methionine:3-(all-trans-octaprenyl)benzene-1,2-diol 2-O-methyltransferase (EC 2.1.1.222), no gene assigned.
- 4-Hydroxybenzoate + Farnesylfarnesylgeraniol => PPi + H+ + 3-Octaprenyl-4-hydroxybenzoate in the cytosol. all-trans-octaprenyl-diphosphate:4-hydroxybenzoate 3-octaprenyltransferase (EC 2.5.1.-, 2.5.1.39), no gene assigned.
- H+ + 3-Octaprenyl-4-hydroxybenzoate => CO2 + 2-Octaprenylphenol in the cytosol. 3-octaprenyl-4-hydroxybenzoate carboxy-lyase (EC 4.1.1.-), no gene assigned.
- S-Adenosyl-L-methionine + 2-Octaprenyl-6-methoxy-1,4-benzoquinone => S-Adenosyl-homocysteine + H+ + 2-Octaprenyl-3-methyl-6-methoxy-1,4-benzoquinone in the cytosol. rxn03397_c (EC 2.1.1.201), no gene assigned.
- NADPH + O2 + H+ + 2-Octaprenyl-3-methyl-6-methoxy-1,4-benzoquinone => H2O + NADP + 2-Octaprenyl-3-methyl-5-hydroxy-6-methoxy-1,4-benzoquinone in the cytosol. 2-Octaprenyl-3-methyl-6-methoxy-1,4-benzoquinone ,NADPH2:oxygen oxidoreductase (EC 1.14.13.-), no gene assigned.
- S-Adenosyl-L-methionine + 2-Octaprenyl-3-methyl-5-hydroxy-6-methoxy-1,4-benzoquinone => S-Adenosyl-homocysteine + H+ + Ubiquinone-8 in the cytosol. 3-demethylubiquinone-9 3-o-methyltransferase (EC 2.1.1.64), no gene assigned.

Subsystem: Ubiquinone and other terpenoid-quinone biosynthesis